One subsystem of BiGGr 2861806_3, a genome-scale metabolic model of Escherichia coli O141:H4 (genome 2861806.3): 8 reactions and 12 genes.
The model file names no subsystems; reactions are grouped by the subsystem or pathway that their identifiers have in BiGG, VMH, KEGG or MetaCyc, so a group may be only a fragment of its pathway.

- L-alanine ⇌ D-alanine in the cytosol. alanine racemase (EC 5.1.1.1), encoded by KGFGGBIC_02818 or KGFGGBIC_04508.
- 2-oxoglutarate(2-) + L-alanine ⇌ L-glutamate(1-) + pyruvate in the cytosol. L-alanine transaminase (EC 2.6.1.2), encoded by KGFGGBIC_01523 or KGFGGBIC_01450.
- 2-oxoglutarate(2-) + L-aspartate(1-) ⇌ L-glutamate(1-) + oxaloacetate(2-) in the cytosol. aspartate transaminase (EC 2.6.1.1), encoded by KGFGGBIC_03115 or KGFGGBIC_04507.
- L-asparagine + H2O → L-aspartate(1-) + ammonium in the periplasm. L-asparaginase (EC 3.5.1.1, 3.5.1.38, 3.5.5.4), encoded by KGFGGBIC_00753.
- L-aspartate(1-) → fumarate(2-) + ammonium in the cytosol. L-aspartase (EC 4.3.1.1), encoded by KGFGGBIC_04356.
- L-asparagine + H2O → L-aspartate(1-) + ammonium in the cytosol. L-asparaginase (EC 3.5.1.1, 3.5.1.38, 3.5.5.4), encoded by KGFGGBIC_02142 or KGFGGBIC_03216.
- L-aspartate(1-) + ATP(4-) + ammonium → adenosine 5'-monophosphate(2-) + L-asparagine + hydron + diphosphate(3-) in the cytosol. asparagine synthetase (EC 6.3.1.1, 6.3.5.4), encoded by KGFGGBIC_04835 or KGFGGBIC_03414.
- L-aspartate(1-) + ATP(4-) + L-glutamine + H2O → adenosine 5'-monophosphate(2-) + L-asparagine + L-glutamate(1-) + hydron + diphosphate(3-) in the cytosol. asparagine synthase (glutamine-hydrolysing) (EC 6.3.5.4), encoded by KGFGGBIC_03414.

Subsystem: Alanine and Aspartate Metabolism